One subsystem of KBase model GCF_000185905.1, a genome-scale metabolic model of Mesorhizobium ciceri biovar biserrulae WSM1271: 6 reactions and 7 genes.
The model file names no subsystems; reactions are grouped by the subsystem or pathway that their identifiers have in BiGG, VMH, KEGG or MetaCyc, so a group may be only a fragment of its pathway.

reaction | equation | compartment | EC | gene rule | PMID
1D-myo-Inositol 1-phosphate phosphohydrolase | H2O + Inositol 1-phosphate -> Phosphate + L-Inositol | cytosol | 3.1.3.25 | Mesci_1270 | -
myo-Inositol-1-phosphate synthase | Inositol 1-phosphate <-> D-glucose-6-phosphate | cytosol | - | Mesci_5454 | -
1D-myo-Inositol 4-phosphate phosphohydrolase | H2O + Inositol 4-phosphate -> Phosphate + L-Inositol | cytosol | 3.1.3.25 | Mesci_1270 | -
2,4,6/3,5-Pentahydroxycyclohexanone hydro-lyase | 2-Inosose -> H2O + DKDI | cytosol | 4.2.1.44 | Mesci_2481 and Mesci_5196 and Mesci_0505 | -
3D-(3,5/4)-Trihydroxycyclohexane-1,2-dione acylhydrolase (decyclizing) | H2O + DKDI -> H+ + 5-Deoxy glucuronic acid | cytosol | 3.7.1.-, 3.7.1.22 | Mesci_0504 | -
5-Deoxy-glucuranate isomerase | 5-Deoxy glucuronic acid <-> DKH | cytosol | 5.3.1.- | Mesci_0507 | -

Subsystem: Inositol phosphate metabolism